Pathway: Carotenoid biosynthesis - Rhodococcus sp. JVH1
KEGG pathway rhoj00906
Organism: Rhodococcus sp. JVH1 (Prokaryotes > Bacteria > Actinomycetota > Rhodococcus)
Genes are placed on KEGG's reference pathway by orthology. The organism may not use every step.
Only part of this genome's gene assignments is listed here.
Class: Metabolism > Metabolism of terpenoids and polyketides

Lycopene biosynthesis, geranylgeranyl-PP => lycopene (module M00097, complete in this genome):
1. Geranylgeranyl diphosphate => Prephytoene diphosphate. 2 Geranylgeranyl diphosphate <=> Diphosphate + Prephytoene diphosphate (R02065, EC 2.5.1.32). Catalysed by 15-cis-phytoene synthase: JVH1_32180.
2. Prephytoene diphosphate => 15-cis-Phytoene. Prephytoene diphosphate <=> Diphosphate + 15-cis-Phytoene (R04218, EC 2.5.1.32). Catalysed by 15-cis-phytoene synthase: JVH1_32180.
3. 15-cis-Phytoene => 15,9'-dicis-Phytofluene. Reaction R09653.
4. 15,9'-dicis-Phytofluene => 9,15,9'-tricis-zeta-Carotene. Reaction R09654.
5. 9,15,9'-tricis-zeta-Carotene => 9,9'-dicis-zeta-Carotene. Reaction R09655.
6. 9,9'-dicis-zeta-Carotene => 7,9,9'-tricis-Neurosporene. Reaction R09656.
7. 7,9,9'-tricis-Neurosporene => 7,9,7',9'-tetracis-Lycopene. Reaction R09658.
8. 7,9,7',9'-tetracis-Lycopene => Lycopene. Reaction R07512.
9. From the product of step 2: 15-cis-Phytoene => all-trans-Phytofluene. 15-cis-Phytoene + Acceptor <=> all-trans-Phytofluene + Reduced acceptor (R09692, EC 1.3.99.28, 1.3.99.29, 1.3.99.31). Catalysed by phytoene desaturase: crtI (JVH1_32190).
10. all-trans-Phytofluene => all-trans-zeta-Carotene. all-trans-Phytofluene + Acceptor <=> all-trans-zeta-Carotene + Reduced acceptor (R04787, EC 1.3.99.28, 1.3.99.29, 1.3.99.31). Catalysed by phytoene desaturase: crtI.
11. all-trans-zeta-Carotene => all-trans-Neurosporene. all-trans-zeta-Carotene + Reduced acceptor + Oxygen <=> all-trans-Neurosporene + 2 H2O + Acceptor (R04798, EC 1.3.99.26, 1.3.99.28, 1.3.99.31). Catalysed by phytoene desaturase: crtI.
12. all-trans-Neurosporene => Lycopene. all-trans-Neurosporene + Reduced acceptor + Oxygen <=> Lycopene + Acceptor + 2 H2O (R04800, EC 1.3.99.26, 1.3.99.31). Catalysed by phytoene desaturase: crtI.

Zeaxanthin biosynthesis, lycopene => beta-carotene => zeaxanthin (module M01045, partly present):
1. Lycopene <=> gamma-Carotene (R05341, EC 5.5.1.19). Catalysed by lycopene beta-cyclase: JVH1_00470.
2. gamma-Carotene <=> beta-Carotene (R03824, EC 5.5.1.19). Catalysed by lycopene beta-cyclase: JVH1_00470.
3. beta-Carotene => beta-Cryptoxanthin. Reaction R07558.
4. beta-Cryptoxanthin => Zeaxanthin. Reaction R07559.

Further reactions:
  delta-Carotene <=> alpha-Carotene (R06962, EC 5.5.1.19). Catalysed by lycopene beta-cyclase: JVH1_00470.
  Prephytoene diphosphate => 15-cis-Phytoene. Prephytoene diphosphate <=> all-trans-Phytoene + Diphosphate (R07270, EC 2.5.1.32). Catalysed by 15-cis-phytoene synthase: JVH1_32180.
  all-trans-Neurosporene <=> beta-Zeacarotene (R04801, EC 5.5.1.19). Catalysed by lycopene beta-cyclase: JVH1_00470.
  beta-Zeacarotene <=> 7,8-Dihydro-beta-carotene (R07856, EC 5.5.1.19). Catalysed by lycopene beta-cyclase: JVH1_00470.

Modules complete in this genome:
  Lycopene biosynthesis, geranylgeranyl-PP => lycopene (M00097)
